Pathway: Other glycan degradation - Streptomyces sp. CCM_MD2014
KEGG pathway strd00511
Organism: Streptomyces sp. CCM_MD2014 (Prokaryotes > Bacteria > Actinomycetota > Streptomyces)
Derived from the reference map by orthology, which does not show that the pathway is active here.
Class: Metabolism > Glycan biosynthesis and metabolism

Genes
- NI25_34220: neuramidase [K01186; EC 3.2.1.18]
- NI25_06115: beta-galactosidase [K01190; EC 3.2.1.23]
- NI25_02490: beta-galactosidase [K01190; EC 3.2.1.23]
- NI25_36125: glycosyl hydrolase family 20 [K12373; EC 3.2.1.52]
- NI25_14650: beta-N-acetylglucosaminidase [K12373; EC 3.2.1.52]
- NI25_24925: beta-N-acetylhexosaminidase [K12373; EC 3.2.1.52]
- NI25_24045: beta-N-acetylhexosaminidase [K12373; EC 3.2.1.52]
- NI25_03330: alpha-mannosidase [K01191; EC 3.2.1.24]
- NI25_10830: alpha-L-fucosidase [K15923; EC 3.2.1.51]
